One subsystem of AGORA2 Pseudomonas aeruginosa CI27, a genome-scale metabolic model of Pseudomonas aeruginosa CI27, version 2.01: 30 reactions and 33 genes.
Reactions are grouped by the subsystem they have in other AGORA2 strains.

- ADP [cytoplasm] + 4 proton [periplasm] + hydrogenphosphate [cytoplasm] -> ATP [cytoplasm] + Water [cytoplasm] + 3 proton [cytoplasm]. ATP synthase (four protons for one ATP), periplasmatic, no gene assigned.
- 2 Ferrocytochrome C + 2 proton + 0.5 O2 -> 2 Ferricytochrome c + Water in the cytoplasm. cytochrome-c oxidase (2 protons) (EC 1.9.3.1), encoded by PACI27_RS00355 or PACI27_RS18625 or PACI27_RS18595 or PACI27_RS00360 or PACI27_RS18590 or PACI27_RS18620 or PACI27_RS18615 or PACI27_RS18585 or PACI27_RS16820 or PACI27_RS04395 or PACI27_RS18580 or PACI27_RS00370 or WP_031627669.1. MetaNetX MNXR68605.
- 2 Ferrocytochrome C [cytoplasm] + 6 proton [cytoplasm] + 0.5 O2 [cytoplasm] -> 2 Ferricytochrome c [cytoplasm] + Water [cytoplasm] + 4 proton [periplasm]. cytochrome-c oxidase (H+/e- = 2), periplasmatic, no gene assigned.
- 2 proton [cytoplasm] + 0.5 O2 [cytoplasm] + Ubiquinol-8 [cytoplasm] -> Water [cytoplasm] + 2 proton [periplasm] + Ubiquinone-8 [cytoplasm]. cytochrome oxidase bd (ubiquinol-8: 2 protons), periplasmatic, no gene assigned.
- Formate [cytoplasm] + 3 proton [cytoplasm] + Ubiquinone-8 [cytoplasm] -> Carbon dioxide [cytoplasm] + 2 proton [periplasm] + Ubiquinol-8 [cytoplasm]. formate dehydrogenase (quinone-8: 2 protons), periplasmatic, no gene assigned.
- Reduced FMN + Isethionic acid + O2 -> FMN + glycolaldehyde + Water + proton + Sulfite in the cytoplasm. FMNH2-dependent monooxygenase (EC 1.14.14.5), encoded by PACI27_RS14325 or WP_003130942.1 or PACI27_RS12775 or WP_003160432.1 or PACI27_RS12785 or WP_003091910.1 or PACI27_RS08130. MetaNetX MNXR82815.
- Reduced FMN + methanesulfonate + O2 -> formaldehyde + FMN + Water + proton + Sulfite in the cytoplasm. FMNH2-dependent monooxygenase (methanesulfonate) (EC 1.14.14.34, 1.14.14.5, 1.14.14.), encoded by WP_003130942.1 or PACI27_RS12775 or PACI27_RS14325 or WP_003160432.1 or PACI27_RS12785 or PACI27_RS08130 or WP_003091910.1. MetaNetX MNXR82816.
- ethanesulfonate + Reduced FMN + O2 -> Acetaldehyde + FMN + Water + proton + Sulfite in the cytoplasm. FMNH2-dependent monooxygenase (ethanesulfonate), encoded by WP_003091910.1 or PACI27_RS08130 or PACI27_RS12785 or WP_003160432.1 or PACI27_RS14325 or WP_003130942.1 or PACI27_RS12775. MetaNetX MNXR82817.
- butanesulfonate + Reduced FMN + O2 -> Butanal + FMN + Water + proton + Sulfite in the cytoplasm. FMNH2-dependent monooxygenase (butanesulfonate) (EC 1.14.14.5), encoded by PACI27_RS08130 or WP_003091910.1 or PACI27_RS12785 or WP_003160432.1 or WP_003130942.1 or PACI27_RS12775 or PACI27_RS14325. MetaNetX MNXR82818.
- Reduced FMN + hexanesulfonate + O2 -> FMN + Water + proton + hexanal + Sulfite in the cytoplasm. FMN-dependent monooxygenase (hexanesulfonate), encoded by PACI27_RS12785 or PACI27_RS08130 or WP_003091910.1 or WP_003130942.1 or PACI27_RS12775 or PACI27_RS14325 or WP_003160432.1. MetaNetX MNXR94327.
- Reduced FMN + O2 + sulfoacetate -> FMN + glyoxylate + Water + proton + Sulfite in the cytoplasm. FMNH2-dependent monooxygenase (sulfoacetate), encoded by WP_003130942.1 or PACI27_RS12775 or PACI27_RS14325 or WP_003160432.1 or PACI27_RS12785 or WP_003091910.1 or PACI27_RS08130. MetaNetX MNXR82820.
- 2 Fe2+ + proton + Nicotinamide adenine dinucleotide <-> 2 Fe3+ + Nicotinamide adenine dinucleotide - reduced in the cytoplasm. Fe2 NAD oxidoreductase, encoded by PACI27_RS22130. MetaNetX MNXR7459.
- proton + Nicotinamide adenine dinucleotide - reduced + Riboflavin -> Nicotinamide adenine dinucleotide + Reduced riboflavin in the cytoplasm. flavin reductase (NAD) (EC 1.5.1.36, 1.5.1.41), encoded by PACI27_RS17155. MetaNetX MNXR82867.
- Reduced ferredoxin + Nicotinamide adenine dinucleotide phosphate <-> Oxidized ferredoxin + proton + Nicotinamide adenine dinucleotide phosphate - reduced in the cytoplasm. ferredoxin oxidoreductase (EC 1.18.1.2), encoded by PACI27_RS26370 or PACI27_RS08375 or WP_003110878.1 or WP_003091832.1. MetaNetX MNXR2293.
- Hydrogen [cytoplasm] + 2 proton [cytoplasm] + Ubiquinone-8 [cytoplasm] -> 2 proton [periplasm] + Ubiquinol-8 [cytoplasm]. hydrogenase (ubiquinone-8: 2 protons), periplasmatic, no gene assigned.
- proton + Nicotinamide adenine dinucleotide - reduced + Ubiquinone-8 -> Nicotinamide adenine dinucleotide + Ubiquinol-8 in the cytoplasm. NADH dehydrogenase (ubiquinone-8 ) (EC 1.6.5.3), encoded by WP_003112837.1 or PACI27_RS12300 or PACI27_RS25440. MetaNetX MNXR83430.
- 4.5 proton [cytoplasm] + Nicotinamide adenine dinucleotide - reduced [cytoplasm] + Ubiquinone-8 [cytoplasm] -> 3.5 proton [periplasm] + Nicotinamide adenine dinucleotide [cytoplasm] + Ubiquinol-8 [cytoplasm]. NADH dehydrogenase (ubiquinone-8 & 3.5 protons), periplasmatic, no gene assigned.
- 2 proton [cytoplasm] + Nitrate [cytoplasm] + Ubiquinol-8 [cytoplasm] -> Water [cytoplasm] + 2 proton [periplasm] + Nitrite [cytoplasm] + Ubiquinone-8 [cytoplasm]. Nitrate reductase (Ubiquinol-8), periplasmatic, no gene assigned.
- 5 proton + 3 Nicotinamide adenine dinucleotide - reduced + Nitrite -> 2 Water + 3 Nicotinamide adenine dinucleotide + Ammonium in the cytoplasm. nitrite Reductase (NADH) (EC 1.7.1.15), encoded by 1163396.3.3445_49.peg or 1163396.3.3446_52.peg. MetaNetX MNXR83471.
- 5 proton + 3 Nicotinamide adenine dinucleotide phosphate - reduced + Nitrite -> 2 Water + 3 Nicotinamide adenine dinucleotide phosphate + Ammonium in the cytoplasm. Nitrite reductase (NADP) (EC 1.7.1.4), encoded by 1163396.3.3445_49.peg or 1163396.3.3446_52.peg. MetaNetX MNXR83472.
- Nitrate [periplasm] + Ubiquinol-8 [cytoplasm] -> Water [periplasm] + Nitrite [periplasm] + Ubiquinone-8 [cytoplasm]. Respiratory nitrate reductase, periplasmic (Ubiquinol), periplasmatic, no gene assigned.
- Glycerol 3-phosphate + Chinone <-> Dihydroxyacetone phosphate + Hydroquinone in the cytoplasm. sn-glycerol 3-phosphate:quinone oxidoreductase, encoded by PACI27_RS28355 or WP_003109717.1.
- 4 proton [cytoplasm] + Menaquinol 8 [cytoplasm] + 0.5 O2 [cytoplasm] -> Water [cytoplasm] + 4 proton [periplasm] + Menaquinone 8 [cytoplasm]. Cytochrome oxidase, proton pump (Menaquinol), periplasmatic, no gene assigned.
- proton + Menaquinone 8 + Nicotinamide adenine dinucleotide - reduced -> Menaquinol 8 + Nicotinamide adenine dinucleotide in the cytoplasm. NADH dehydrogenase (menaquinone-8 & 0 protons) (EC 1.6.5.3), encoded by WP_003112837.1 or PACI27_RS12300 or PACI27_RS25440. MetaNetX MNXR83428.
- 2 proton [cytoplasm] + Menaquinol 8 [cytoplasm] + 0.5 O2 [cytoplasm] -> Water [cytoplasm] + 2 proton [periplasm] + Menaquinone 8 [cytoplasm]. cytochrome oxidase bd (menaquinol-8: 2 protons), periplasmatic, no gene assigned.
- 2 proton [cytoplasm] + Menaquinol 8 [cytoplasm] + Nitrate [cytoplasm] -> Water [cytoplasm] + 2 proton [periplasm] + Menaquinone 8 [cytoplasm] + Nitrite [cytoplasm]. Nitrate reductase (Menaquinol-8), periplasmatic, no gene assigned.
- Menaquinol 8 [cytoplasm] + Nitrate [periplasm] -> Water [periplasm] + Menaquinone 8 [cytoplasm] + Nitrite [periplasm]. Respiratory nitrate reductase, periplasmic (Menaquinol), periplasmatic, no gene assigned.
- proton + Menaquinol 8 + Trimethylamine N-oxide -> Water + Menaquinone 8 + trimethylamine in the cytoplasm. Trimethylamine N-oxide reductase (menaquinol 8) (EC 1.6.6.9), no gene assigned. MetaNetX MNXR26708.
- 2-Demethylmenaquinone 8 + proton + Nicotinamide adenine dinucleotide - reduced -> 2-Demethylmenaquinol 8 + Nicotinamide adenine dinucleotide in the cytoplasm. NADH dehydrogenase (demethylmenaquinone-8 & 0 protons) (EC 1.6.5.3), encoded by PACI27_RS25440 or WP_003112837.1 or PACI27_RS12300. MetaNetX MNXR26765.
- 2-Demethylmenaquinol 8 + proton + Trimethylamine N-oxide -> 2-Demethylmenaquinone 8 + Water + trimethylamine in the cytoplasm. Trimethylamine N-oxide reductase (demethylmenaquinol 8) (EC 1.6.6.9), no gene assigned. MetaNetX MNXR26771.

Subsystem: Respiration